A KEGG organism pathway
Organism: Bacillus subtilis QB928 (Prokaryotes > Bacteria > Bacilli > Bacillus)
Genes are placed on KEGG's reference pathway by orthology. The organism may not use every step.

Genes
* ykoV (B657_13410): ATP-dependent DNA ligase subunit [K10979]
* ykoU (B657_13400): ATP-dependent DNA ligase subunit [K01971; EC 6.5.1.1]

The pathway described above: Non-homologous end-joining - Bacillus subtilis QB928
KEGG pathway bsq03450
Class: Genetic Information Processing > Replication and repair
